Phosphatidylethanolamine Biosynthesis PE(20:5(5Z,8Z,11Z,14Z,17Z)/20:4(8Z,11Z,14Z,17Z)) (PW133223)

Organism: Mus musculus
Category: Metabolic
Propagated by homology from PW016496

Summary
Phosphatidylethanolamines (PE) are a class of phospholipids that incorporate a phosphoric acid headgroup into a diacylglycerol backbone. They are the second most abundant phospholipid in eukaryotic cell membranes, and contrary to phosphatidylcholine, it is concentrated with phosphatidylserine in the cell membrane's inner leaflet. In Homo sapiens, there exist two phosphatidylethanolamine biosynthesis pathways. In the visualization, all enzymes that are dark green in colour are membrane-localized. The first pathway synthesizes phosphatidylethanolamine from ethanolamine via the Kennedy pathway. First, the cytosol-localized enzyme choline/ethanolamine kinase catalyzes the conversion of choline into phosphocholine. Second, choline-phosphate cytidylyltransferase, localized to the endoplasmic reticulum membrane, catalyzes the conversion of phosphocholine to CDP-choline. Last, choline/ethanolaminephosphotransferase catalyzes phosphatidylcholine biosynthesis from CDP-choline. It requires either magnesium or manganese ions as cofactors. Phosphatidylethanolamine is also synthesized from phosphatidylserine at the mitochondrial inner membrane by phosphatidylserine decarboxylase. Phosphatidylserine, itself, is synthesized using a base-exchange reaction with phosphatidylcholine. This reaction is catalyzed by phosphatidylserine synthase which is located in the endoplasmic reticulum membrane.

Reactions among these elements
1. Ethanolamine + Adenosine triphosphate => O-Phosphoethanolamine + Adenosine diphosphate + Hydrogen Ion; enzyme: Choline/ethanolamine kinase (Chka)
2. Cytidine triphosphate + O-Phosphoethanolamine => Pyrophosphate + CDP-ethanolamine; enzyme: Ethanolamine-phosphate cytidylyltransferase (Pcyt2)
3. CDP-ethanolamine + DG(20:5(5Z,8Z,11Z,14Z,17Z)/20:4(8Z,11Z,14Z,17Z)/0:0) => Cytidine monophosphate + PE(20:5(5Z,8Z,11Z,14Z,17Z)/20:4(8Z,11Z,14Z,17Z)); enzyme: Choline/ethanolaminephosphotransferase
4. PC(20:5(5Z,8Z,11Z,14Z,17Z)/20:4(8Z,11Z,14Z,17Z)) + L-Serine => Choline + PS(20:5(5Z,8Z,11Z,14Z,17Z)/20:4(8Z,11Z,14Z,17Z)); enzyme: Phosphatidylserine synthase
5. PS(20:5(5Z,8Z,11Z,14Z,17Z)/20:4(8Z,11Z,14Z,17Z)) => PE(20:5(5Z,8Z,11Z,14Z,17Z)/20:4(8Z,11Z,14Z,17Z)) + Carbon dioxide; enzyme: Phosphatidylserine decarboxylase

Proteins
Ethanolamine-phosphate cytidylyltransferase (Pcyt2, Q922E4)

Metabolites
Adenosine diphosphate; Adenosine triphosphate; Carbon dioxide; CDP-ethanolamine; Choline; Cytidine monophosphate; Cytidine triphosphate; DG(20:5(5Z,8Z,11Z,14Z,17Z)/20:4(8Z,11Z,14Z,17Z)/0:0); Ethanolamine; Hydrogen Ion; L-Serine; O-Phosphoethanolamine; PC(20:5(5Z,8Z,11Z,14Z,17Z)/20:4(8Z,11Z,14Z,17Z)); PE(20:5(5Z,8Z,11Z,14Z,17Z)/20:4(8Z,11Z,14Z,17Z)); Phosphatidylcholine; PS(20:5(5Z,8Z,11Z,14Z,17Z)/20:4(8Z,11Z,14Z,17Z)); Pyrophosphate